Biosynthesis of secondary metabolites - Nonomuraea coxensis (part 1 of 3)
KEGG pathway ncx01110
Organism: Nonomuraea coxensis (Prokaryotes > Bacteria > Actinomycetota > Nonomuraea)
Projected from a reference pathway through KEGG orthologs, so not all of it need apply to this organism.
Class: Pathway map

[Valine/isoleucine biosynthesis, pyruvate => valine / 2-oxobutanoate => isoleucine (module M00019, complete in this genome)]
Step 1: Pyruvate <=> (S)-2-Acetolactate. (S)-2-Acetolactate + CO2 <=> 2 Pyruvate (R00226, EC 2.2.1.6). Catalysed by acetolactate synthase I/II/III large subunit: ilvB1 (Nocox_35180); acetolactate synthase I/III small subunit: ilvH (Nocox_35175).
Step 2: (S)-2-Acetolactate <=> 3-Hydroxy-3-methyl-2-oxobutanoic acid (R05071, EC 1.1.1.86). Catalysed by ketol-acid reductoisomerase: ilvC (Nocox_35170).
Step 3: 3-Hydroxy-3-methyl-2-oxobutanoic acid <=> (R)-2,3-Dihydroxy-3-methylbutanoate. (R)-2,3-Dihydroxy-3-methylbutanoate + NADP+ <=> 3-Hydroxy-3-methyl-2-oxobutanoic acid + NADPH + H+ (R04440, EC 1.1.1.86). Catalysed by ketol-acid reductoisomerase: ilvC.
* Alternative to steps 2-3: (S)-2-Acetolactate => (R)-2,3-Dihydroxy-3-methylbutanoate. (R)-2,3-Dihydroxy-3-methylbutanoate + NADP+ <=> (S)-2-Acetolactate + NADPH + H+ (R04439, EC 1.1.1.86). Catalysed by ketol-acid reductoisomerase: ilvC.
Step 4: (R)-2,3-Dihydroxy-3-methylbutanoate <=> 3-Methyl-2-oxobutanoic acid. (R)-2,3-Dihydroxy-3-methylbutanoate <=> 3-Methyl-2-oxobutanoic acid + H2O (R04441, EC 4.2.1.9). Catalysed by dihydroxy-acid dehydratase: ilvD1 (Nocox_32195), ilvD2 (Nocox_33805).
Step 5: 3-Methyl-2-oxobutanoic acid <=> L-Valine. L-Valine + 2-Oxoglutarate <=> 3-Methyl-2-oxobutanoic acid + L-Glutamate (R01214, EC 2.6.1.42). Catalysed by branched-chain amino acid aminotransferase: ilvE1 (Nocox_27595), ilvE2 (Nocox_27760), ilvE3 (Nocox_35095).
Step 6: New starting compound: 2-Oxobutanoate <=> (S)-2-Aceto-2-hydroxybutanoate. Pyruvate + 2-Oxobutanoate <=> (S)-2-Aceto-2-hydroxybutanoate + CO2 (R08648, EC 2.2.1.6). Catalysed by acetolactate synthase I/II/III large subunit: ilvB1; acetolactate synthase I/III small subunit: ilvH.
Step 7: (S)-2-Aceto-2-hydroxybutanoate <=> (R)-3-Hydroxy-3-methyl-2-oxopentanoate (R05069, EC 1.1.1.86). Catalysed by ketol-acid reductoisomerase: ilvC.
Step 8: (R)-3-Hydroxy-3-methyl-2-oxopentanoate <=> (R)-2,3-Dihydroxy-3-methylpentanoate. (R)-2,3-Dihydroxy-3-methylpentanoate + NADP+ <=> (R)-3-Hydroxy-3-methyl-2-oxopentanoate + NADPH + H+ (R05068, EC 1.1.1.86). Catalysed by ketol-acid reductoisomerase: ilvC.
Step 9: (R)-2,3-Dihydroxy-3-methylpentanoate <=> (S)-3-Methyl-2-oxopentanoic acid. (R)-2,3-Dihydroxy-3-methylpentanoate <=> (S)-3-Methyl-2-oxopentanoic acid + H2O (R05070, EC 4.2.1.9). Catalysed by dihydroxy-acid dehydratase: ilvD1, ilvD2.
Step 10: (S)-3-Methyl-2-oxopentanoic acid <=> L-Isoleucine. L-Isoleucine + 2-Oxoglutarate <=> (S)-3-Methyl-2-oxopentanoic acid + L-Glutamate (R02199, EC 2.6.1.42). Catalysed by branched-chain amino acid aminotransferase: ilvE1, ilvE2, ilvE3.

[Histidine biosynthesis, PRPP => histidine (module M00026, complete in this genome)]
Step 1: 5-Phospho-alpha-D-ribose 1-diphosphate <=> 1-(5-Phospho-D-ribosyl)-ATP. 1-(5-Phospho-D-ribosyl)-ATP + Diphosphate <=> ATP + 5-Phospho-alpha-D-ribose 1-diphosphate (R01071, EC 2.4.2.17). Catalysed by ATP phosphoribosyltransferase: hisG (Nocox_26715).
Step 2: 1-(5-Phospho-D-ribosyl)-ATP <=> Phosphoribosyl-AMP. 1-(5-Phospho-D-ribosyl)-ATP + H2O <=> Phosphoribosyl-AMP + Diphosphate (R04035, EC 3.6.1.31). Catalysed by phosphoribosyl-ATP pyrophosphohydrolase: hisE (Nocox_26720).
Step 3: Phosphoribosyl-AMP <=> 5-(5-Phospho-D-ribosylaminoformimino)-1-(5-phosphoribosyl)-imidazole-4-carboxamide. Phosphoribosyl-AMP + H2O <=> 5-(5-Phospho-D-ribosylaminoformimino)-1-(5-phosphoribosyl)-imidazole-4-carboxamide (R04037, EC 3.5.4.19). Catalysed by phosphoribosyl-AMP cyclohydrolase: Nocox_15630.
Step 4: 5-(5-Phospho-D-ribosylaminoformimino)-1-(5-phosphoribosyl)-imidazole-4-carboxamide <=> N-(5'-Phospho-D-1'-ribulosylformimino)-5-amino-1-(5''-phospho-D-ribosyl)-4-imidazolecarboxamide (R04640, EC 5.3.1.16). Catalysed by phosphoribosyl isomerase A: priA2 (Nocox_15580).
Step 5: N-(5'-Phospho-D-1'-ribulosylformimino)-5-amino-1-(5''-phospho-D-ribosyl)-4-imidazolecarboxamide <=> D-erythro-1-(Imidazol-4-yl)glycerol 3-phosphate. N-(5'-Phospho-D-1'-ribulosylformimino)-5-amino-1-(5''-phospho-D-ribosyl)-4-imidazolecarboxamide + L-Glutamine <=> D-erythro-1-(Imidazol-4-yl)glycerol 3-phosphate + 1-(5'-Phosphoribosyl)-5-amino-4-imidazolecarboxamide + L-Glutamate (R04558, EC 4.3.2.10). Catalysed by imidazole glycerol-phosphate synthase subunit HisF: hisF (Nocox_15590); imidazole glycerol-phosphate synthase subunit HisH: hisH (Nocox_15570).
Step 6: D-erythro-1-(Imidazol-4-yl)glycerol 3-phosphate <=> 3-(Imidazol-4-yl)-2-oxopropyl phosphate. D-erythro-1-(Imidazol-4-yl)glycerol 3-phosphate <=> 3-(Imidazol-4-yl)-2-oxopropyl phosphate + H2O (R03457, EC 4.2.1.19). Catalysed by imidazoleglycerol-phosphate dehydratase: hisB (Nocox_15560).
Step 7: 3-(Imidazol-4-yl)-2-oxopropyl phosphate <=> L-Histidinol phosphate. L-Histidinol phosphate + 2-Oxoglutarate <=> 3-(Imidazol-4-yl)-2-oxopropyl phosphate + L-Glutamate (R03243, EC 2.6.1.9). Catalysed by histidinol-phosphate aminotransferase: pat (Nocox_01220), hisC (Nocox_15555).
Step 8: L-Histidinol phosphate <=> L-Histidinol. L-Histidinol phosphate + H2O <=> L-Histidinol + Orthophosphate (R03013, EC 3.1.3.15). Catalysed by histidinol-phosphatase: hisN (Nocox_36090).
Step 9: L-Histidinol <=> L-Histidinal. L-Histidinol + NAD+ <=> L-Histidinal + NADH + H+ (R03012, EC 1.1.1.23). Catalysed by histidinol dehydrogenase: hisD (Nocox_15550).
Step 10: L-Histidinal <=> L-Histidine. L-Histidinal + H2O + NAD+ <=> L-Histidine + NADH + H+ (R01163, EC 1.1.1.23). Catalysed by histidinol dehydrogenase: hisD.

[Siroheme biosynthesis, glutamyl-tRNA => siroheme (module M00846, complete in this genome)]
Step 1: L-Glutamyl-tRNA(Glu) <=> (S)-4-Amino-5-oxopentanoate. L-Glutamyl-tRNA(Glu) + NADPH + H+ <=> (S)-4-Amino-5-oxopentanoate + tRNA(Glu) + NADP+ (R04109, EC 1.2.1.70). Catalysed by glutamyl-tRNA reductase: hemA1 (Nocox_02000).
Step 2: (S)-4-Amino-5-oxopentanoate <=> 5-Aminolevulinate. 5-Aminolevulinate <=> (S)-4-Amino-5-oxopentanoate (R02272, EC 5.4.3.8). Catalysed by glutamate-1-semialdehyde 2,1-aminomutase: hemL (Nocox_02025), fumI (Nocox_34140).
Step 3: 5-Aminolevulinate <=> Porphobilinogen. 2 5-Aminolevulinate <=> Porphobilinogen + 2 H2O (R00036, EC 4.2.1.24). Catalysed by porphobilinogen synthase: hemB (Nocox_02015).
Step 4: Porphobilinogen <=> Hydroxymethylbilane. 4 Porphobilinogen + H2O <=> Hydroxymethylbilane + 4 Ammonia (R00084, EC 2.5.1.61). Catalysed by hydroxymethylbilane synthase: hemC (Nocox_02005).
Step 5: Hydroxymethylbilane <=> Uroporphyrinogen III. Hydroxymethylbilane <=> Uroporphyrinogen III + H2O (R03165, EC 4.2.1.75). Catalysed by uroporphyrinogen-III synthase: Nocox_26215; uroporphyrinogen III methyltransferase / synthase: nasF (Nocox_02010).
Step 6: Uroporphyrinogen III <=> Precorrin 2. 2 S-Adenosyl-L-methionine + Uroporphyrinogen III <=> 2 S-Adenosyl-L-homocysteine + Precorrin 2 (R03194, EC 2.1.1.107). Catalysed by uroporphyrin-III C-methyltransferase / precorrin-2 dehydrogenase / sirohydrochlorin ferrochelatase: cysG (Nocox_32400); uroporphyrinogen III methyltransferase / synthase: nasF.
Step 7: Precorrin 2 <=> Sirohydrochlorin. Precorrin 2 + NAD+ <=> Sirohydrochlorin + NADH + H+ (R03947, EC 1.3.1.76). Catalysed by uroporphyrin-III C-methyltransferase / precorrin-2 dehydrogenase / sirohydrochlorin ferrochelatase: cysG.
Step 8: Sirohydrochlorin <=> Siroheme. Siroheme + 2 H+ <=> Fe2+ + Sirohydrochlorin (R02864, EC 4.99.1.4). Catalysed by uroporphyrin-III C-methyltransferase / precorrin-2 dehydrogenase / sirohydrochlorin ferrochelatase: cysG.

[Tryptophan biosynthesis, chorismate => tryptophan (module M00023, complete in this genome)]
Step 1: Chorismate <=> Anthranilate. Chorismate + Ammonia <=> Anthranilate + Pyruvate + H2O (R00985, EC 4.1.3.27). Catalysed by anthranilate synthase: trpE (Nocox_18810). Alternatively: Chorismate + L-Glutamine <=> Anthranilate + Pyruvate + L-Glutamate (R00986, EC 4.1.3.27). Catalysed by anthranilate synthase: trpE.
Step 2: Anthranilate <=> N-(5-Phospho-D-ribosyl)anthranilate. N-(5-Phospho-D-ribosyl)anthranilate + Diphosphate <=> Anthranilate + 5-Phospho-alpha-D-ribose 1-diphosphate (R01073, EC 2.4.2.18). Catalysed by anthranilate phosphoribosyltransferase: trpD1 (Nocox_14615), trpD2 (Nocox_37085).
Step 3: N-(5-Phospho-D-ribosyl)anthranilate <=> 1-(2-Carboxyphenylamino)-1-deoxy-D-ribulose 5-phosphate (R03509, EC 5.3.1.24). Catalysed by phosphoribosylanthranilate isomerase: trpF (Nocox_18880); phosphoribosyl isomerase A: priA2.
Step 4: 1-(2-Carboxyphenylamino)-1-deoxy-D-ribulose 5-phosphate <=> Indoleglycerol phosphate. 1-(2-Carboxyphenylamino)-1-deoxy-D-ribulose 5-phosphate <=> Indoleglycerol phosphate + CO2 + H2O (R03508, EC 4.1.1.48). Catalysed by indole-3-glycerol phosphate synthase: trpC (Nocox_15655).
Step 5: Indoleglycerol phosphate <=> L-Tryptophan. L-Serine + Indoleglycerol phosphate <=> L-Tryptophan + D-Glyceraldehyde 3-phosphate + H2O (R02722, EC 4.2.1.20). Catalysed by tryptophan synthase alpha chain: trpA1 (Nocox_15665), trpA2 (Nocox_22565); tryptophan synthase beta chain: trpB1 (Nocox_15660), trpB2 (Nocox_22560); tryptophan synthase beta chain: trpB3 (Nocox_32080).

[Glyoxylate cycle (module M00012, complete in this genome)]
Step 1: Acetyl-CoA + Oxaloacetate <=> Citrate. Citrate + CoA <=> Acetyl-CoA + H2O + Oxaloacetate (R00351, EC 2.3.3.1, 2.3.3.3, 2.3.3.5). Catalysed by citrate synthase: citA (Nocox_03970), citZ1 (Nocox_04985), Nocox_12065, citZ2 (Nocox_29100); citrate (Re)-synthase: leuA3 (Nocox_29105).
Step 2: Citrate <=> cis-Aconitate. Citrate <=> cis-Aconitate + H2O (R01325, EC 4.2.1.3). Catalysed by aconitate hydratase: acnA (Nocox_30130).
Step 3: cis-Aconitate <=> Isocitrate. Isocitrate <=> cis-Aconitate + H2O (R01900, EC 4.2.1.3). Catalysed by aconitate hydratase: acnA.
Step 4: Isocitrate <=> Glyoxylate. Isocitrate <=> Succinate + Glyoxylate (R00479, EC 4.1.3.1). Catalysed by isocitrate/methylisocitrate lyase: icl (Nocox_24640).
Step 5: Acetyl-CoA + Glyoxylate <=> (S)-Malate. (S)-Malate + CoA <=> Acetyl-CoA + H2O + Glyoxylate (R00472, EC 2.3.3.9). Catalysed by malate synthase: aceB (Nocox_10535).
Step 6: (S)-Malate <=> Oxaloacetate. (S)-Malate + NAD+ <=> Oxaloacetate + NADH + H+ (R00342, EC 1.1.1.37). Catalysed by malate dehydrogenase: mdh (Nocox_05020).

[Threonine biosynthesis, aspartate => homoserine => threonine (module M00018, complete in this genome)]
Step 1: L-Aspartate <=> 4-Phospho-L-aspartate. ATP + L-Aspartate <=> ADP + 4-Phospho-L-aspartate (R00480, EC 2.7.2.4). Catalysed by aspartate kinase: ask (Nocox_42100).
Step 2: 4-Phospho-L-aspartate <=> L-Aspartate 4-semialdehyde. L-Aspartate 4-semialdehyde + Orthophosphate + NADP+ <=> 4-Phospho-L-aspartate + NADPH + H+ (R02291, EC 1.2.1.11). Catalysed by aspartate-semialdehyde dehydrogenase: asd (Nocox_42095).
Step 3: L-Aspartate 4-semialdehyde <=> L-Homoserine. L-Homoserine + NAD+ <=> L-Aspartate 4-semialdehyde + NADH + H+ (R01773, EC 1.1.1.3). Catalysed by homoserine dehydrogenase: hom (Nocox_07905). Alternatively: L-Homoserine + NADP+ <=> L-Aspartate 4-semialdehyde + NADPH + H+ (R01775, EC 1.1.1.3). Catalysed by homoserine dehydrogenase: hom.
Step 4: L-Homoserine <=> O-Phospho-L-homoserine. ATP + L-Homoserine <=> ADP + O-Phospho-L-homoserine (R01771, EC 2.7.1.39). Catalysed by homoserine kinase: thrB1 (Nocox_07930).
Step 5: O-Phospho-L-homoserine <=> L-Threonine. O-Phospho-L-homoserine + H2O <=> L-Threonine + Orthophosphate (R01466, EC 4.2.3.1). Catalysed by threonine synthase: thrC1 (Nocox_02995), thrC2 (Nocox_07925), thrC3 (Nocox_39100).

[Lycopene biosynthesis, geranylgeranyl-PP => lycopene (module M00097, complete in this genome)]
Step 1: Geranylgeranyl diphosphate <=> Prephytoene diphosphate. 2 Geranylgeranyl diphosphate <=> Diphosphate + Prephytoene diphosphate (R02065, EC 2.5.1.32). Catalysed by 15-cis-phytoene synthase: crtB1 (Nocox_12300), crtB2 (Nocox_41580).
Step 2: Prephytoene diphosphate <=> 15-cis-Phytoene. Prephytoene diphosphate <=> Diphosphate + 15-cis-Phytoene (R04218, EC 2.5.1.32). Catalysed by 15-cis-phytoene synthase: crtB1, crtB2.
Step 3: 15-cis-Phytoene <=> 15,9'-dicis-Phytofluene. Reaction R09653. No gene is listed for this step.
Step 4: 15,9'-dicis-Phytofluene <=> 9,15,9'-tricis-zeta-Carotene. Reaction R09654. No gene is listed for this step.
Step 5: 9,15,9'-tricis-zeta-Carotene <=> 9,9'-dicis-zeta-Carotene. Reaction R09655. No gene is listed for this step.
Step 6: 9,9'-dicis-zeta-Carotene <=> 7,9,9'-tricis-Neurosporene. Reaction R09656. No gene is listed for this step.
Step 7: 7,9,9'-tricis-Neurosporene <=> 7,9,7',9'-tetracis-Lycopene. Reaction R09658. No gene is listed for this step.
Step 8: 7,9,7',9'-tetracis-Lycopene <=> Lycopene. Reaction R07512. No gene is listed for this step.
Step 9: From the product of step 2: 15-cis-Phytoene <=> all-trans-Phytofluene. 15-cis-Phytoene + Acceptor <=> all-trans-Phytofluene + Reduced acceptor (R09692, EC 1.3.99.28, 1.3.99.29, 1.3.99.31). Catalysed by phytoene desaturase: carA1 (Nocox_12295).
Step 10: all-trans-Phytofluene <=> all-trans-zeta-Carotene. all-trans-Phytofluene + Acceptor <=> all-trans-zeta-Carotene + Reduced acceptor (R04787, EC 1.3.99.28, 1.3.99.29, 1.3.99.31). Catalysed by phytoene desaturase: carA1.
Step 11: all-trans-zeta-Carotene <=> all-trans-Neurosporene. all-trans-zeta-Carotene + Reduced acceptor + Oxygen <=> all-trans-Neurosporene + 2 H2O + Acceptor (R04798, EC 1.3.99.26, 1.3.99.28, 1.3.99.31). Catalysed by phytoene desaturase: carA1.
Step 12: all-trans-Neurosporene <=> Lycopene. all-trans-Neurosporene + Reduced acceptor + Oxygen <=> Lycopene + Acceptor + 2 H2O (R04800, EC 1.3.99.26, 1.3.99.31). Catalysed by phytoene desaturase: carA1.

[Ornithine-ammonia cycle (module M00978, complete in this genome)]
Step 1: Ammonia <=> L-Glutamine. ATP + L-Glutamate + Ammonia <=> ADP + Orthophosphate + L-Glutamine (R00253, EC 6.3.1.2). Catalysed by glutamine synthetase: glnA1 (Nocox_08450), glnA2 (Nocox_14300), glnA3 (Nocox_14385), glnA4 (Nocox_15595), glnII (Nocox_29285), glnA5 (Nocox_33230).
Step 2: L-Glutamine <=> Carbamoyl phosphate. 2 ATP + L-Glutamine + HCO3- + H2O <=> 2 ADP + Orthophosphate + L-Glutamate + Carbamoyl phosphate (R00575, EC 6.3.5.5). Catalysed by carbamoyl-phosphate synthase large subunit: carB2 (Nocox_15095); carbamoyl-phosphate synthase small subunit: carA2 (Nocox_15090).
Step 3: Carbamoyl phosphate <=> L-Citrulline. Carbamoyl phosphate + L-Ornithine <=> Orthophosphate + L-Citrulline (R01398, EC 2.1.3.3). Catalysed by ornithine carbamoyltransferase: argF1 (Nocox_24360), argF2 (Nocox_27180).
Step 4: L-Citrulline <=> N-(L-Arginino)succinate. ATP + L-Citrulline + L-Aspartate <=> AMP + Diphosphate + N-(L-Arginino)succinate (R01954, EC 6.3.4.5). Catalysed by argininosuccinate synthase: argG (Nocox_24110).
Step 5: N-(L-Arginino)succinate <=> L-Arginine. N-(L-Arginino)succinate <=> Fumarate + L-Arginine (R01086, EC 4.3.2.1). Catalysed by argininosuccinate lyase: argH1 (Nocox_19995), argH2 (Nocox_27170).
Step 6: L-Arginine <=> CO2 + Ammonia. L-Arginine + 2 H2O <=> L-Ornithine + CO2 + 2 Ammonia (R13308, EC 3.5.3.27). Catalysed by arginine dihydrolase: Nocox_10985.

[Pantothenate biosynthesis, valine/L-aspartate => pantothenate (module M00119, complete in this genome)]
Step 1: L-Valine <=> 3-Methyl-2-oxobutanoic acid. Reaction R01214 (ilvE1, ilvE2, ilvE3), as in step 5 of module M00019.
Step 2: 3-Methyl-2-oxobutanoic acid <=> 2-Dehydropantoate. 5,10-Methylenetetrahydrofolate + 3-Methyl-2-oxobutanoic acid + H2O <=> Tetrahydrofolate + 2-Dehydropantoate (R01226, EC 2.1.2.11). Catalysed by 3-methyl-2-oxobutanoate hydroxymethyltransferase: panB (Nocox_14205).
Step 3: 2-Dehydropantoate <=> (R)-Pantoate. (R)-Pantoate + NADP+ <=> 2-Dehydropantoate + NADPH + H+ (R02472, EC 1.1.1.169). Catalysed by 2-dehydropantoate 2-reductase: Nocox_11085.
Step 4: New starting compound: L-Aspartate <=> beta-Alanine. L-Aspartate <=> beta-Alanine + CO2 (R00489, EC 4.1.1.11). Catalysed by aspartate 1-decarboxylase: panD (Nocox_19970).
Step 5: (R)-Pantoate + beta-Alanine <=> Pantothenate. ATP + (R)-Pantoate + beta-Alanine <=> AMP + Diphosphate + Pantothenate (R02473, EC 6.3.2.1). Catalysed by pantoate--beta-alanine ligase: panC (Nocox_40975).

[Deferoxamine biosynthesis, lysine => deferoxamine E/B (module M01053, complete in this genome)]
Step 1: L-Lysine <=> Cadaverine. L-Lysine <=> Cadaverine + CO2 (R00462, EC 4.1.1.18). Catalysed by lysine decarboxylase: ddc1 (Nocox_01070).
Step 2: Cadaverine => N-Hydroxycadaverine. Cadaverine + FADH2 + Oxygen <=> N-Hydroxycadaverine + FAD + H2O (R13598, EC 1.14.13.-). Catalysed by putrescine/cadaverine/1,3-diaminopropane N-hydroxylase: iucD (Nocox_01075).
Step 3: N-Hydroxycadaverine => N1-Hydroxy-N1-succinylcadaverine. N-Hydroxycadaverine + Succinyl-CoA <=> N1-Hydroxy-N1-succinylcadaverine + CoA (R13599, EC 2.3.1.-). Catalysed by hydroxycadaverine acyltransferase: mbtK (Nocox_01080).
Step 4: N1-Hydroxy-N1-succinylcadaverine => Desferrioxamine G1. 3 N1-Hydroxy-N1-succinylcadaverine + ATP <=> Desferrioxamine G1 + Diphosphate + AMP + H2O (R13601, EC 6.3.2.-). Catalysed by desferrioxamine E synthetase: iucC (Nocox_01085).
Step 5: Desferrioxamine G1 => Desferrioxamine E. Desferrioxamine G1 + ATP <=> Desferrioxamine E + Diphosphate + AMP (R13602, EC 2.3.1.-). Catalysed by desferrioxamine E synthetase: iucC.
Step 6: From the product of step 2: N-Hydroxycadaverine => N-Hydroxy-N-acetylcadaverine. N-Hydroxycadaverine + Acetyl-CoA <=> N-Hydroxy-N-acetylcadaverine + CoA (R13600). Catalysed by hydroxycadaverine acyltransferase: mbtK.
Step 7: N-Hydroxy-N-acetylcadaverine + N1-Hydroxy-N1-succinylcadaverine => Deferoxamine. Reaction R13603. No gene is listed for this step.

[Leucine biosynthesis, 2-oxoisovalerate => 2-oxoisocaproate (module M00432, complete in this genome)]
Step 1: 3-Methyl-2-oxobutanoic acid + Acetyl-CoA <=> alpha-Isopropylmalate. alpha-Isopropylmalate + CoA <=> Acetyl-CoA + 3-Methyl-2-oxobutanoic acid + H2O (R01213, EC 2.3.3.13). Catalysed by 2-isopropylmalate synthase: leuA1 (Nocox_10895), leuA2 (Nocox_25645), leuA4 (Nocox_35080).
Step 2: alpha-Isopropylmalate <=> (2R,3S)-3-Isopropylmalate. alpha-Isopropylmalate <=> 2-Isopropylmaleate + H2O (R03968, EC 4.2.1.33). Catalysed by 3-isopropylmalate/(R)-2-methylmalate dehydratase large subunit: leuC (Nocox_35010); 3-isopropylmalate/(R)-2-methylmalate dehydratase small subunit: leuD (Nocox_35005). Then: (2R,3S)-3-Isopropylmalate <=> 2-Isopropylmaleate + H2O (R04001, EC 4.2.1.33). Catalysed by 3-isopropylmalate/(R)-2-methylmalate dehydratase large subunit: leuC; 3-isopropylmalate/(R)-2-methylmalate dehydratase small subunit: leuD.
Step 3: (2R,3S)-3-Isopropylmalate => 4-Methyl-2-oxopentanoate. (2R,3S)-3-Isopropylmalate + NAD+ <=> (2S)-2-Isopropyl-3-oxosuccinate + NADH + H+ (R04426, EC 1.1.1.85). Catalysed by 3-isopropylmalate dehydrogenase: leuB (Nocox_35100). Then: 4-Methyl-2-oxopentanoate + CO2 <=> (2S)-2-Isopropyl-3-oxosuccinate (R01652). Non-enzymatic.

[dTDP-L-Rha biosynthesis, Glc-1P => dTDP-L-Rha (module M00793, complete in this genome)]
Step 1: D-Glucose 1-phosphate <=> dTDP-glucose. dTTP + D-Glucose 1-phosphate <=> Diphosphate + dTDP-glucose (R02328, EC 2.7.7.24). Catalysed by glucose-1-phosphate thymidylyltransferase: rmlA1 (Nocox_02325), rmlA2 (Nocox_25480).
Step 2: dTDP-glucose <=> dTDP-4-oxo-6-deoxy-D-glucose. dTDP-glucose <=> dTDP-4-oxo-6-deoxy-D-glucose + H2O (R06513, EC 4.2.1.46). Catalysed by dTDP-glucose 4,6-dehydratase: strE (Nocox_02330), Nocox_26280.
Step 3: dTDP-4-oxo-6-deoxy-D-glucose <=> dTDP-4-dehydro-beta-L-rhamnose (R06514, EC 5.1.3.13). Catalysed by dTDP-4-dehydrorhamnose 3,5-epimerase: strM (Nocox_02340), rmlC (Nocox_02410).
Step 4: dTDP-4-dehydro-beta-L-rhamnose <=> dTDP-L-rhamnose. dTDP-L-rhamnose + NADP+ <=> dTDP-4-dehydro-beta-L-rhamnose + NADPH + H+ (R02777, EC 1.1.1.133). Catalysed by dTDP-4-dehydrorhamnose reductase: strL (Nocox_02335), rmlD (Nocox_23600).

[C10-C20 isoprenoid biosynthesis, bacteria (module M00364, complete in this genome)]
Step 1: Dimethylallyl diphosphate + Isopentenyl diphosphate <=> Geranyl diphosphate. Dimethylallyl diphosphate + Isopentenyl diphosphate <=> Diphosphate + Geranyl diphosphate (R01658, EC 2.5.1.1). Catalysed by geranylgeranyl diphosphate synthase, type I: ispB1 (Nocox_12290), ispB2 (Nocox_15000), Nocox_28775, ispB3 (Nocox_40675), Nocox_41610.
Step 2: Geranyl diphosphate + Isopentenyl diphosphate <=> trans,trans-Farnesyl diphosphate. Geranyl diphosphate + Isopentenyl diphosphate <=> Diphosphate + trans,trans-Farnesyl diphosphate (R02003, EC 2.5.1.10). Catalysed by geranylgeranyl diphosphate synthase, type I: ispB1, ispB2, Nocox_28775, ispB3, Nocox_41610.
Step 3: trans,trans-Farnesyl diphosphate + Isopentenyl diphosphate <=> Geranylgeranyl diphosphate. trans,trans-Farnesyl diphosphate + Isopentenyl diphosphate <=> Diphosphate + Geranylgeranyl diphosphate (R02061, EC 2.5.1.29). Catalysed by geranylgeranyl diphosphate synthase, type I: ispB1, ispB2, Nocox_28775, ispB3, Nocox_41610.

[Ergothioneine biosynthesis, bacteria, histidine => ergothioneine (module M01062, complete in this genome)]
Step 1: L-Glutamate + L-Cysteine => gamma-L-Glutamyl-L-cysteine. ATP + L-Glutamate + L-Cysteine <=> ADP + Orthophosphate + gamma-L-Glutamyl-L-cysteine (R00894, EC 6.3.2.2). Catalysed by glutamate---cysteine ligase: gshA (Nocox_11920).
Step 2: New starting compound: L-Histidine => Hercynine. L-Histidine + 3 S-Adenosyl-L-methionine + H+ <=> Hercynine + 3 S-Adenosyl-L-homocysteine (R01169, EC 2.1.1.44). Catalysed by L-histidine Nalpha-methyltransferase: egtD (Nocox_11935).
Step 3: gamma-L-Glutamyl-L-cysteine + Hercynine => gamma-L-Glutamyl-S-(hercyn-2-yl)-L-cysteine S-oxide. Hercynine + gamma-L-Glutamyl-L-cysteine + Oxygen <=> gamma-L-Glutamyl-S-(hercyn-2-yl)-L-cysteine S-oxide + H2O (R11013, EC 1.14.99.50). Catalysed by gamma-glutamyl hercynylcysteine S-oxide synthase: egtB (Nocox_11925).
Step 4: gamma-L-Glutamyl-S-(hercyn-2-yl)-L-cysteine S-oxide => S-(Hercyn-2-yl)-L-cysteine S-oxide. gamma-L-Glutamyl-S-(hercyn-2-yl)-L-cysteine S-oxide + H2O <=> S-(Hercyn-2-yl)-L-cysteine S-oxide + L-Glutamate (R11021, EC 3.5.1.118). Catalysed by gamma-glutamyl hercynylcysteine S-oxide hydrolase: egtC (Nocox_11930).
Step 5: S-(Hercyn-2-yl)-L-cysteine S-oxide => Ergothioneine. S-(Hercyn-2-yl)-L-cysteine S-oxide + Reduced acceptor <=> Ergothioneine + Pyruvate + Ammonia + Acceptor (R11023, EC 4.4.1.36). Catalysed by hercynylcysteine S-oxide lyase: egtE (Nocox_11940).

[Heme biosynthesis, plants and bacteria, glutamate => heme (module M00121, partly present)]
Step 1: L-Glutamate <=> L-Glutamyl-tRNA(Glu). tRNA(Glu) + L-Glutamate + ATP <=> L-Glutamyl-tRNA(Glu) + Diphosphate + AMP (R05578, EC 6.1.1.17). Catalysed by glutamyl-tRNA synthetase: gltX (Nocox_35060).
Step 2: L-Glutamyl-tRNA(Glu) <=> (S)-4-Amino-5-oxopentanoate. Reaction R04109 (hemA1), as in step 1 of module M00846.
Step 3: (S)-4-Amino-5-oxopentanoate <=> 5-Aminolevulinate. Reaction R02272 (hemL, fumI), as in step 2 of module M00846.
Step 4: 5-Aminolevulinate <=> Porphobilinogen. Reaction R00036 (hemB), as in step 3 of module M00846.
Step 5: Porphobilinogen <=> Hydroxymethylbilane. Reaction R00084 (hemC), as in step 4 of module M00846.
Step 6: Hydroxymethylbilane <=> Uroporphyrinogen III. Reaction R03165 (Nocox_26215, nasF), as in step 5 of module M00846.
Step 7: Uroporphyrinogen III <=> Coproporphyrinogen III. Uroporphyrinogen III <=> Coproporphyrinogen III + 4 CO2 (R03197, EC 4.1.1.37). Catalysed by uroporphyrinogen decarboxylase: hemE (Nocox_29965).
Step 8: Coproporphyrinogen III <=> Protoporphyrinogen IX. Reaction R03220 or R06895. No gene is listed for this step.
Step 9: Protoporphyrinogen IX <=> Protoporphyrin. Protoporphyrinogen IX + 3 Oxygen <=> Protoporphyrin + 3 Hydrogen peroxide (R03222, EC 1.3.3.4). Catalysed by protoporphyrinogen/coproporphyrinogen III oxidase: hemY (Nocox_29955).
Step 10: Protoporphyrin <=> Heme. Protoporphyrin + Fe2+ <=> Heme + 2 H+ (R00310, EC 4.98.1.1). Catalysed by protoporphyrin/coproporphyrin ferrochelatase: hemH (Nocox_30355).

[Riboflavin biosynthesis, plants and bacteria, GTP => riboflavin/FMN/FAD (module M00125, partly present)]
Step 1: GTP <=> 2,5-Diamino-6-(5-phospho-D-ribosylamino)pyrimidin-4(3H)-one. GTP + 4 H2O <=> Formate + 2,5-Diamino-6-(5-phospho-D-ribosylamino)pyrimidin-4(3H)-one + 2 Orthophosphate (R00425, EC 3.5.4.25). Catalysed by 3,4-dihydroxy 2-butanone 4-phosphate synthase / GTP cyclohydrolase II: ribBA (Nocox_15200).
Step 2: 2,5-Diamino-6-(5-phospho-D-ribosylamino)pyrimidin-4(3H)-one <=> 5-Amino-6-(5'-phosphoribosylamino)uracil. 2,5-Diamino-6-(5-phospho-D-ribosylamino)pyrimidin-4(3H)-one + H2O <=> 5-Amino-6-(5'-phosphoribosylamino)uracil + Ammonia (R03459, EC 3.5.4.26). Catalysed by diaminohydroxyphosphoribosylaminopyrimidine deaminase / 5-amino-6-(5-phosphoribosylamino)uracil reductase: ribD1 (Nocox_15185).
Step 3: 5-Amino-6-(5'-phosphoribosylamino)uracil <=> 5-Amino-6-(5'-phospho-D-ribitylamino)uracil. 5-Amino-6-(5'-phospho-D-ribitylamino)uracil + NADP+ <=> 5-Amino-6-(5'-phosphoribosylamino)uracil + NADPH + H+ (R03458, EC 1.1.1.193). Catalysed by diaminohydroxyphosphoribosylaminopyrimidine deaminase / 5-amino-6-(5-phosphoribosylamino)uracil reductase: ribD1.
Step 4: 5-Amino-6-(5'-phospho-D-ribitylamino)uracil <=> 5-Amino-6-(1-D-ribitylamino)uracil. Reaction R07280. No gene is listed for this step.
Step 5: New starting compound: D-Ribulose 5-phosphate <=> L-3,4-Dihydroxybutan-2-one 4-phosphate. D-Ribulose 5-phosphate <=> L-3,4-Dihydroxybutan-2-one 4-phosphate + Formate (R07281, EC 4.1.99.12). Catalysed by 3,4-dihydroxy 2-butanone 4-phosphate synthase / GTP cyclohydrolase II: ribBA.
Step 6: 5-Amino-6-(1-D-ribitylamino)uracil + L-3,4-Dihydroxybutan-2-one 4-phosphate <=> 6,7-Dimethyl-8-(D-ribityl)lumazine. 5-Amino-6-(1-D-ribitylamino)uracil + L-3,4-Dihydroxybutan-2-one 4-phosphate <=> 6,7-Dimethyl-8-(D-ribityl)lumazine + 2 H2O + Orthophosphate (R04457, EC 2.5.1.78). Catalysed by 6,7-dimethyl-8-ribityllumazine synthase: ribH (Nocox_15210).
Step 7: 6,7-Dimethyl-8-(D-ribityl)lumazine <=> Riboflavin. 2 6,7-Dimethyl-8-(D-ribityl)lumazine <=> Riboflavin + 5-Amino-6-(1-D-ribitylamino)uracil (R00066, EC 2.5.1.9). Catalysed by riboflavin synthase: ribE (Nocox_15190).
Step 8: Riboflavin <=> FMN. ATP + Riboflavin <=> ADP + FMN (R00549, EC 2.7.1.26). Catalysed by riboflavin kinase / FMN adenylyltransferase: ribF (Nocox_09970).
Step 9: FMN <=> FAD. ATP + FMN <=> Diphosphate + FAD (R00161, EC 2.7.7.2). Catalysed by riboflavin kinase / FMN adenylyltransferase: ribF.

[C5 isoprenoid biosynthesis, non-mevalonate pathway (module M00096, partly present)]
Step 1: D-Glyceraldehyde 3-phosphate + Pyruvate <=> 1-Deoxy-D-xylulose 5-phosphate. Pyruvate + D-Glyceraldehyde 3-phosphate <=> 1-Deoxy-D-xylulose 5-phosphate + CO2 (R05636, EC 2.2.1.7). Catalysed by 1-deoxy-D-xylulose-5-phosphate synthase: dxs (Nocox_30055).
Step 2: 1-Deoxy-D-xylulose 5-phosphate <=> 2-C-Methyl-D-erythritol 4-phosphate. 2-C-Methyl-D-erythritol 4-phosphate + NADP+ <=> 1-Deoxy-D-xylulose 5-phosphate + NADPH + H+ (R05688, EC 1.1.1.267). Catalysed by 1-deoxy-D-xylulose-5-phosphate reductoisomerase: dxr (Nocox_09380).
Step 3: 2-C-Methyl-D-erythritol 4-phosphate <=> 4-(Cytidine 5'-diphospho)-2-C-methyl-D-erythritol. Reaction R05633. No gene is listed for this step.
Step 4: 4-(Cytidine 5'-diphospho)-2-C-methyl-D-erythritol <=> 2-Phospho-4-(cytidine 5'-diphospho)-2-C-methyl-D-erythritol. 4-(Cytidine 5'-diphospho)-2-C-methyl-D-erythritol + ATP <=> 2-Phospho-4-(cytidine 5'-diphospho)-2-C-methyl-D-erythritol + ADP (R05634, EC 2.7.1.148). Catalysed by 4-diphosphocytidyl-2-C-methyl-D-erythritol kinase: ispE (Nocox_37615).
Step 5: 2-Phospho-4-(cytidine 5'-diphospho)-2-C-methyl-D-erythritol <=> 2-C-Methyl-D-erythritol 2,4-cyclodiphosphate. 2-Phospho-4-(cytidine 5'-diphospho)-2-C-methyl-D-erythritol <=> 2-C-Methyl-D-erythritol 2,4-cyclodiphosphate + CMP (R05637, EC 4.6.1.12). Catalysed by 2-C-methyl-D-erythritol 2,4-cyclodiphosphate synthase: ispF (Nocox_03740).
Step 6: 2-C-Methyl-D-erythritol 2,4-cyclodiphosphate <=> 1-Hydroxy-2-methyl-2-butenyl 4-diphosphate. 2-C-Methyl-D-erythritol 2,4-cyclodiphosphate + 2 Reduced ferredoxin <=> 1-Hydroxy-2-methyl-2-butenyl 4-diphosphate + H2O + 2 Oxidized ferredoxin (R08689, EC 1.17.7.1). Catalysed by (E)-4-hydroxy-3-methylbut-2-enyl-diphosphate synthase: ispG (Nocox_09375). Alternatively: 1-Hydroxy-2-methyl-2-butenyl 4-diphosphate + H2O + Oxidized flavodoxin <=> 2-C-Methyl-D-erythritol 2,4-cyclodiphosphate + Reduced flavodoxin (R10859, EC 1.17.7.3). Catalysed by (E)-4-hydroxy-3-methylbut-2-enyl-diphosphate synthase: ispG.
Step 7: 1-Hydroxy-2-methyl-2-butenyl 4-diphosphate <=> Isopentenyl diphosphate. 1-Hydroxy-2-methyl-2-butenyl 4-diphosphate + 2 Reduced ferredoxin + 2 H+ <=> Isopentenyl diphosphate + 2 Oxidized ferredoxin + H2O (R05884, EC 1.17.7.4). Catalysed by 4-hydroxy-3-methylbut-2-en-1-yl diphosphate reductase: ispH1 (Nocox_36985), ispH2 (Nocox_40680).
Step 8: Isopentenyl diphosphate <=> Dimethylallyl diphosphate (R01123, EC 5.3.3.2). Catalysed by isopentenyl-diphosphate Delta-isomerase: idi (Nocox_42390).

[Lysine biosynthesis, DAP aminotransferase pathway, aspartate => lysine (module M00527, partly present)]
Step 1: L-Aspartate <=> 4-Phospho-L-aspartate. Reaction R00480 (ask), as in step 1 of module M00018.
Step 2: 4-Phospho-L-aspartate <=> L-Aspartate 4-semialdehyde. Reaction R02291 (asd), as in step 2 of module M00018.
Step 3: L-Aspartate 4-semialdehyde <=> (2S,4S)-4-Hydroxy-2,3,4,5-tetrahydrodipicolinate. L-Aspartate 4-semialdehyde + Pyruvate <=> (2S,4S)-4-Hydroxy-2,3,4,5-tetrahydrodipicolinate + H2O (R10147, EC 4.3.3.7). Catalysed by 4-hydroxy-tetrahydrodipicolinate synthase: dapA1 (Nocox_10120), dapA2 (Nocox_41920).
Step 4: (2S,4S)-4-Hydroxy-2,3,4,5-tetrahydrodipicolinate <=> 2,3,4,5-Tetrahydrodipicolinate. 2,3,4,5-Tetrahydrodipicolinate + NAD+ + H2O <=> (2S,4S)-4-Hydroxy-2,3,4,5-tetrahydrodipicolinate + NADH + H+ (R04198, EC 1.17.1.8). Catalysed by 4-hydroxy-tetrahydrodipicolinate reductase: dapB (Nocox_09990). Alternatively: 2,3,4,5-Tetrahydrodipicolinate + NADP+ + H2O <=> (2S,4S)-4-Hydroxy-2,3,4,5-tetrahydrodipicolinate + NADPH + H+ (R04199, EC 1.17.1.8). Catalysed by 4-hydroxy-tetrahydrodipicolinate reductase: dapB.
Step 5: 2,3,4,5-Tetrahydrodipicolinate <=> LL-2,6-Diaminoheptanedioate. Reaction R07613. No gene is listed for this step.
Step 6: LL-2,6-Diaminoheptanedioate <=> meso-2,6-Diaminoheptanedioate (R02735, EC 5.1.1.7). Catalysed by diaminopimelate epimerase: dapF (Nocox_10440).
Step 7: meso-2,6-Diaminoheptanedioate <=> L-Lysine. meso-2,6-Diaminoheptanedioate <=> L-Lysine + CO2 (R00451, EC 4.1.1.20). Catalysed by diaminopimelate decarboxylase: lysA1 (Nocox_06855), lysA2 (Nocox_07900), lysA3 (Nocox_33505).

[Menaquinone biosynthesis, chorismate (+ polyprenyl-PP) => menaquinol (module M00116, partly present)]
Step 1: Chorismate <=> Isochorismate (R01717, EC 5.4.4.2). Catalysed by menaquinone-specific isochorismate synthase: dhbC (Nocox_25825).
Step 2: Isochorismate <=> 2-Succinyl-5-enolpyruvyl-6-hydroxy-3-cyclohexene-1-carboxylate. Isochorismate + 2-Oxoglutarate <=> 2-Succinyl-5-enolpyruvyl-6-hydroxy-3-cyclohexene-1-carboxylate + CO2 (R08165, EC 2.2.1.9). Catalysed by 2-succinyl-5-enolpyruvyl-6-hydroxy-3-cyclohexene-1-carboxylate synthase: menD (Nocox_18975).
Step 3: 2-Succinyl-5-enolpyruvyl-6-hydroxy-3-cyclohexene-1-carboxylate <=> (1R,6R)-6-Hydroxy-2-succinylcyclohexa-2,4-diene-1-carboxylate. Reaction R08166. No gene is listed for this step.
Step 4: (1R,6R)-6-Hydroxy-2-succinylcyclohexa-2,4-diene-1-carboxylate <=> 2-Succinylbenzoate. 2-Succinylbenzoate + H2O <=> (1R,6R)-6-Hydroxy-2-succinylcyclohexa-2,4-diene-1-carboxylate (R04031, EC 4.2.1.113). Catalysed by o-succinylbenzoate synthase: menC1 (Nocox_18330), ykfB (Nocox_18970), menC2 (Nocox_29200).
Step 5: 2-Succinylbenzoate <=> 2-Succinylbenzoyl-CoA. ATP + 2-Succinylbenzoate + CoA <=> AMP + Diphosphate + 2-Succinylbenzoyl-CoA (R04030, EC 6.2.1.26). Catalysed by o-succinylbenzoate---CoA ligase: menE (Nocox_18965).
Step 6: 2-Succinylbenzoyl-CoA <=> 1,4-Dihydroxy-2-naphthoyl-CoA. 2-Succinylbenzoyl-CoA <=> 1,4-Dihydroxy-2-naphthoyl-CoA + H2O (R07263, EC 4.1.3.36). Catalysed by naphthoate synthase: menB (Nocox_41890).
Step 7: 1,4-Dihydroxy-2-naphthoyl-CoA <=> 1,4-Dihydroxy-2-naphthoate. Reaction R07262. No gene is listed for this step.
Step 8: 1,4-Dihydroxy-2-naphthoate + all-trans-Polyprenyl diphosphate <=> Demethylmenaquinol. all-trans-Polyprenyl diphosphate + 1,4-Dihydroxy-2-naphthoate <=> Demethylmenaquinol + Diphosphate + CO2 (R10757, EC 2.5.1.74). Catalysed by 1,4-dihydroxy-2-naphthoate polyprenyltransferase: menA (Nocox_10040).
Step 9: Demethylmenaquinol <=> Menaquinol. Demethylmenaquinol + S-Adenosyl-L-methionine <=> Menaquinol + S-Adenosyl-L-homocysteine (R09736, EC 2.1.1.163). Catalysed by demethylmenaquinone methyltransferase / 2-methoxy-6-polyprenyl-1,4-benzoquinol methylase: ubiE1 (Nocox_02095).

[Shikimate pathway, phosphoenolpyruvate + erythrose-4P => chorismate (module M00022, partly present)]
Step 1: Phosphoenolpyruvate + D-Erythrose 4-phosphate <=> 2-Dehydro-3-deoxy-D-arabino-heptonate 7-phosphate. Phosphoenolpyruvate + D-Erythrose 4-phosphate + H2O <=> 2-Dehydro-3-deoxy-D-arabino-heptonate 7-phosphate + Orthophosphate (R01826, EC 2.5.1.54). Catalysed by 3-deoxy-7-phosphoheptulonate synthase: aroH2 (Nocox_17685); 3-deoxy-7-phosphoheptulonate synthase: aroF1 (Nocox_14890), aroF2 (Nocox_15460).
Step 2: 2-Dehydro-3-deoxy-D-arabino-heptonate 7-phosphate <=> 3-Dehydroquinate. 2-Dehydro-3-deoxy-D-arabino-heptonate 7-phosphate <=> 3-Dehydroquinate + Orthophosphate (R03083, EC 4.2.3.4). Catalysed by 3-dehydroquinate synthase: aroB (Nocox_29440).
Step 3: 3-Dehydroquinate <=> 3-Dehydroshikimate. 3-Dehydroquinate <=> 3-Dehydroshikimate + H2O (R03084, EC 4.2.1.10). Catalysed by 3-dehydroquinate dehydratase II: aroQ (Nocox_29435).
Step 4: 3-Dehydroshikimate <=> Shikimate. Reaction R02413. No gene is listed for this step.
Step 5: Shikimate <=> Shikimate 3-phosphate. ATP + Shikimate <=> ADP + Shikimate 3-phosphate (R02412, EC 2.7.1.71). Catalysed by shikimate kinase: aroK1 (Nocox_29445), aroK2 (Nocox_34585).
Step 6: Shikimate 3-phosphate <=> 5-O-(1-Carboxyvinyl)-3-phosphoshikimate. Phosphoenolpyruvate + Shikimate 3-phosphate <=> Orthophosphate + 5-O-(1-Carboxyvinyl)-3-phosphoshikimate (R03460, EC 2.5.1.19). Catalysed by 3-phosphoshikimate 1-carboxyvinyltransferase: aroA (Nocox_36075).
Step 7: 5-O-(1-Carboxyvinyl)-3-phosphoshikimate <=> Chorismate. 5-O-(1-Carboxyvinyl)-3-phosphoshikimate <=> Chorismate + Orthophosphate (R01714, EC 4.2.3.5). Catalysed by chorismate synthase: aroC (Nocox_29450).

[Trehalose biosynthesis, D-glucose-1P => trehalose (module M00565, partly present)]
Step 1: D-Glucose 1-phosphate <=> ADP-glucose. ATP + D-Glucose 1-phosphate <=> Diphosphate + ADP-glucose (R00948, EC 2.7.7.27). Catalysed by glucose-1-phosphate adenylyltransferase: glgC (Nocox_28180).
Step 2: ADP-glucose <=> Amylose. Reaction R02421. No gene is listed for this step.
